Lactobacillus crispatus strain C25 (Tjmoutinho/Lactobacillus): Starch and sucrose metabolism
Organism: Lactobacillus crispatus
11 reactions and 10 genes.
The model file names no subsystems; reactions are grouped by the subsystem or pathway that their identifiers have in BiGG, VMH, KEGG or MetaCyc, so a group may be only a fragment of its pathway.

1. alpha,alpha-Trehalose:orthophosphate beta-D-glucosyltransferase (rxn01966_c), EC 2.4.1.64
   Phosphate + TRHL <=> D-Glucose + beta-D-Glucose 1-phosphate  (cytosol)
   Genes: 47770__SBML_DOT,SBML_DOT__peg_._2322

2. Maltose:phosphate 1-beta-D-glucosyltransferase (rxn01132_c), EC 2.4.1.8
   Phosphate + Maltose <=> D-Glucose + beta-D-Glucose 1-phosphate  (cytosol)
   Genes: 47770__SBML_DOT,SBML_DOT__peg_._2322

3. alpha,alpha-Trehalose-6-phosphate phosphoglucohydrolase (rxn00606_c), EC 3.2.1.122, 3.2.1.93
   H2O + Trehalose 6-phosphate <=> D-Glucose + D-glucose-6-phosphate  (cytosol)
   Genes: 47770__SBML_DOT,SBML_DOT__peg_._2203

4. Maltodextrin glucosidase (maltotriose) (rxn05746_c), EC 2.4.1.8, 3.2.1.20
   H2O + Amylotriose <=> D-Glucose + Maltose  (cytosol)
   Genes: 47770__SBML_DOT,SBML_DOT__peg_._2320

5. maltose glucohydrolase (rxn00022_c), EC 3.2.1.20
   H2O + Maltose => 2 D-Glucose  (cytosol)
   Genes: 47770__SBML_DOT,SBML_DOT__peg_._2320 or 47770__SBML_DOT,SBML_DOT__peg_._1659

6. beta-D-Glucose 1-phosphate 1,6-phosphomutase (rxn01967_c), EC 5.4.2.6
   beta-D-Glucose 1-phosphate <=> beta-D-Glucose 6-phosphate  (cytosol)
   Genes: 47770__SBML_DOT,SBML_DOT__peg_._2323 or 47770__SBML_DOT,SBML_DOT__peg_._2323

7. cellobiose glucohydrolase (rxn00020_c), EC 3.2.1.21
   H2O + CELB => 2 beta-D-Glucose  (cytosol)
   Genes: 47770__SBML_DOT,SBML_DOT__peg_._1479 or 47770__SBML_DOT,SBML_DOT__peg_._462

8. Maltose-6'-phosphate 6-phosphoglucohydrolase (rxn00607_c), EC 3.2.1.122
   H2O + maltose-6-phosphate => D-Glucose + D-glucose-6-phosphate  (cytosol)
   Genes: 47770__SBML_DOT,SBML_DOT__peg_._863

9. cellobiose glucohydrolase (rxn00222_c), EC 3.2.1.21, 3.2.1.74
   H2O + CELB => 2 D-Glucose  (cytosol)
   Genes: 47770__SBML_DOT,SBML_DOT__peg_._1479 or 47770__SBML_DOT,SBML_DOT__peg_._462

10. sucrose:phosphate alpha-D-glucosyltransferase (rxn00577_c), EC 2.4.1.7
   Phosphate + Sucrose <=> D-Fructose + Glucose-1-phosphate  (cytosol)
   Genes: 47770__SBML_DOT,SBML_DOT__peg_._428

11. 3-phospho-D-glyceroyl-phosphate:alpha-D-glucose-1-phosphate 6-phosphotransferase (rxn01215_c), EC 2.7.1.106
   H+ + Glucose-1-phosphate + 1,3-Bisphospho-D-glycerate <=> 3-Phosphoglycerate + alpha-D-glucose-1,6-biphosphate  (cytosol)
   Genes: 47770__SBML_DOT,SBML_DOT__peg_._2075